One subsystem of BY (cumbof/muODE), a genome-scale metabolic model of an organism or community that the file does not name: 4 reactions and 2 genes.

1. butanal:NAD+ oxidoreductase (CoA-acylating), EC 1.2.1.10
   NAD + CoA + Butanal <-> H+ + NADH + Butyryl-CoA  (cytosol)

2. (2-Aminoethyl)phosphonate:pyruvate aminotransferase, EC 2.6.1.37
   Pyruvate + Ciliatine <-> L-Alanine + Phosphonoacetaldehyde  (cytosol)
   Genes: CM170637_1_3644

3. 2-Phosphonoacetaldehyde phosphonohydrolase, EC 3.11.1.1
   H2O + Phosphonoacetaldehyde -> Phosphate + H+ + Acetaldehyde  (cytosol)
   Genes: CM170637_1_3645

4. acetaldehyde:NAD+ oxidoreductase (CoA-acetylating), EC 1.2.1.10
   NAD + CoA + Acetaldehyde <-> H+ + NADH + Acetyl-CoA  (cytosol)

Genes: CM170637_1_3645, CM170637_1_3644

Subsystem: 2-aminoethylphosphonate degradation I